1234380.3 (emmamglass/Bacterial_Pathogens_GENRE_Database): beta-Alanine metabolism
Organism: Cutibacterium acnes C1
4 reactions and 4 genes.
The model file names no subsystems; reactions are grouped by the subsystem or pathway that their identifiers have in BiGG, VMH, KEGG or MetaCyc, so a group may be only a fragment of its pathway.
Identifiers like dex:HWD60_13890 are KEGG genes, often of other species, which seem to stand in for this genome's matching genes.

1. 3-Hydroxypropionyl-CoA hydro-lyase, EC 4.2.1.116, 4.2.1.17
   3-Hydroxypropanoyl-CoA <=> Acrylyl-CoA + H2O  (cytosol)
   Genes: dex:HWD60_13890 or pak:HMPREF0675_4955

2. 3-aminopropanal:NAD+ oxidoreductase, EC 1.2.1.-, 1.2.1.19, 1.2.1.3
   3-Aminopropanal + H2O + NAD <=> beta-Alanine + NADH + 2 H+  (cytosol)
   Genes: sld:T261_0279

3. 3-Oxopropanoate:NAD+ oxidoreductase (decarboxylating,, EC 1.2.1.18, 1.2.1.27
   NAD + CoA + 3-Oxopropanoate <=> NADH + CO2 + Acetyl-CoA  (cytosol)
   Genes: pak:HMPREF0675_3499

4. 3-Oxopropanoate:NADP+ oxidoreductase (decarboxylating,, EC 1.2.1.18
   NADP + CoA + 3-Oxopropanoate <=> NADPH + CO2 + Acetyl-CoA  (cytosol)
   Genes: pak:HMPREF0675_3499

Genes: dex:HWD60_13890, pak:HMPREF0675_4955, sld:T261_0279, pak:HMPREF0675_3499